Glycolysis / Gluconeogenesis in an organism or community that the file does not name
Subsystem of 1352.14893 (emmamglass/ProbioticsAndWomensHealth), a genome-scale metabolic model of an organism or community that the file does not name. It holds 30 reactions and 53 genes.
The model file names no subsystems; reactions are grouped by the subsystem or pathway that their identifiers have in BiGG, VMH, KEGG or MetaCyc, so a group may be only a fragment of its pathway.
Gene identifiers with a prefix, such as efc:EFAU004_01564, appear to be sequence matches in KEGG and can belong to other species.

1. 2-Phospho-D-glycerate 2,3-phosphomutase (rxn35234_c), EC 5.4.2.1, 5.4.2.11, 5.4.2.12
   3-Phosphoglycerate <=> 2-Phospho-D-glycerate  (cytosol)
   Genes: efc:EFAU004_01564 or efc:EFAU004_00087

2. 14-3-2-protein (rxn37953_c), EC 4.2.1.11
   2-Phospho-D-glycerate <=> H2O + Phosphoenolpyruvate  (cytosol)
   Genes: efc:EFAU004_02073

3. ATP:pyruvate 2-O-phosphotransferase (rxn35242_c), EC 2.7.1.40
   ADP + Phosphoenolpyruvate + H+ <=> ATP + Pyruvate  (cytosol)
   Genes: efc:EFAU004_01291

4. pyruvate dehydrogenase E1 component alpha subunit (rxn31361_c), EC 1.2.4.1, 2.2.1.6, 4.1.1.1
   Pyruvate + TPP + H+ => CO2 + 2-Hydroxyethyl-ThPP  (cytosol)
   Genes: efc:EFAU004_01093 or efc:EFAU004_01094 or efc:EFAU004_01802

5. 2-(alpha-Hydroxyethyl)thiamine diphosphate:lipoamide (rxn34254_c), EC 1.2.4.1
   Lipoamide + 2-Hydroxyethyl-ThPP <=> TPP + S-Acetyldihydrolipoamide  (cytosol)
   Genes: efc:EFAU004_01093 or efc:EFAU004_01094

6. DIHYDLIPACETRANS-RXN (rxn38077_c), EC 2.3.1.12
   Acetyl-CoA + Dihydrolipoamide <=> CoA + S-Acetyldihydrolipoamide  (cytosol)
   Genes: efc:EFAU004_01092

7. (S)-Lactate:NAD+ oxidoreductase (rxn34240_c), EC 1.1.1.27
   L-Lactate + NAD <=> NADH + Pyruvate + H+  (cytosol)
   Genes: efc:EFAU004_00945 or efc:EFAU004_02608

8. pyruvate synthase (rxn35453_c), EC 1.2.7.-, 1.2.7.1
   CoA + Pyruvate + 2 Oxidizedferredoxin <=> CO2 + Acetyl-CoA + H+ + 2 Reducedferredoxin  (cytosol)
   Genes: efm:M7W_1240

9. ATP:oxaloacetate carboxy-lyase (transphosphorylating) (rxn35519_c), EC 4.1.1.49
   ATP + Oxaloacetate <=> ADP + CO2 + Phosphoenolpyruvate  (cytosol)
   Genes: efu:HMPREF0351_10504

10. ATP:alpha-D-glucose 6-phosphotransferase (rxn38359_c), EC 2.7.1.1, 2.7.1.2
   ATP + ALPHA-D-GLUCOSE <=> 6-O-phosphonato-alpha-D-glucopyranose + ADP + H+  (cytosol)
   Genes: ptx:ABW99_20025 or rgu:A4W93_04245 or masw:AM586_23275 or ljo:LJ_0195 or myl:C3E77_01360 or efm:M7W_1168

11. RXN-6182 (rxn38399_c), EC 5.3.1.9
   6-O-phosphonato-alpha-D-glucopyranose <=> 6-O-phosphonato-beta-D-fructofuranose  (cytosol)
   Genes: efc:EFAU004_01783 or eri:EEI45_01100

12. 6-phosphofructokinase (rxn38004_c), EC 2.7.1.11
   ATP + 6-O-phosphonato-beta-D-fructofuranose <=> 1,6-di-O-phosphonato-beta-D-fructofuranose + ADP + H+  (cytosol)
   Genes: efc:EFAU004_01292

13. D-fructose 1,6-diphosphatase (rxn30665_c), EC 3.1.3.11
   H2O + 1,6-di-O-phosphonato-beta-D-fructofuranose <=> Phosphate + 6-O-phosphonato-beta-D-fructofuranose  (cytosol)
   Genes: efau:EFAU085_02129

14. 1,6-Diphosphofructose aldolase (rxn38097_c), EC 4.1.2.13
   1,6-di-O-phosphonato-beta-D-fructofuranose <=> Glycerone-phosphate + Glyceraldehyde3-phosphate  (cytosol)
   Genes: efc:EFAU004_00695 or efc:EFAU004_00701 or eft:M395_01670

15. Triosephosphate Isomerase (rxn33035_c), EC 5.3.1.1
   Glyceraldehyde3-phosphate <=> Glycerone-phosphate  (cytosol)
   Genes: efc:EFAU004_02074

16. 3-phosphoglyceraldehyde dehydrogenase (rxn38113_c), EC 1.2.1.12, 1.2.1.59
   NAD + Phosphate + Glyceraldehyde3-phosphate <=> 1,3-Bisphospho-D-glycerate + NADH + H+  (cytosol)
   Genes: efc:EFAU004_02076 or efc:EFAU004_01020

17. 3-PGK (rxn38257_c), EC 2.7.2.3
   ATP + 3-Phosphoglycerate <=> ADP + 1,3-Bisphospho-D-glycerate  (cytosol)
   Genes: dsd:GD606_04755 or efc:EFAU004_02075

18. Protein-N(pai)-phosphohistidine:sugar N(pai)-phosphotransferase (rxn15363_c), EC 2.7.1.69
   Protein N-pros-phosphohistidine + ALPHA-D-GLUCOSE <=> Protein histidine + 6-O-phosphonato-alpha-D-glucopyranose  (cytosol)
   Genes: efc:EFAU004_01279

19. Protein-N(pai)-phosphohistidine:sugar N(pai)-phosphotransferase (rxn06678_c), EC 2.7.1.69
   Salicin + Protein N-pros-phosphohistidine <=> Salicin-6P + Protein histidine  (cytosol)
   Genes: efc:EFAU004_01279

20. Salicin 6-phosphate glucohydrolase (rxn03482_c), EC 3.2.1.86
   Salicin-6P + H2O <=> Saligenin + beta-D-Glucose 6-phosphate  (cytosol)
   Genes: efc:EFAU004_00602 or efc:EFAU004_02287 or efu:HMPREF0351_11991 or sof:NCTC11214_02786 or efc:EFAU004_00574 or efc:EFAU004_01250 or efc:EFAU004_00325 or efu:HMPREF0351_11990 or efc:EFAU004_00612

21. Arbutin 6-phosphate glucohydrolase (rxn03481_c), EC 3.2.1.86
   Arbutin-6P + H2O <=> Quinol + beta-D-Glucose 6-phosphate  (cytosol)
   Genes: efc:EFAU004_00602 or efc:EFAU004_02287 or efu:HMPREF0351_11991 or sof:NCTC11214_02786 or efc:EFAU004_00574 or efc:EFAU004_01250 or efc:EFAU004_00325 or efu:HMPREF0351_11990 or efc:EFAU004_00612

22. Glucokinase (rxn33404_c), EC 2.7.1.1, 2.7.1.2
   ATP + beta-D-Glucose <=> ADP + H+ + beta-D-Glucose 6-phosphate  (cytosol)
   Genes: ptx:ABW99_20025 or rgu:A4W93_04245 or masw:AM586_23275 or ljo:LJ_0195 or myl:C3E77_01360 or efm:M7W_1168

23. Glucose-6-Phosphate Isomerase (rxn34220_c), EC 5.1.3.15, 5.3.1.9
   D-glucose-6-phosphate <=> beta-D-Glucose 6-phosphate  (cytosol)
   Genes: efc:EFAU004_01783 or eri:EEI45_01100

24. Glucose-6-Phosphate Isomerase (rxn33486_c), EC 5.3.1.9
   beta-D-Glucose 6-phosphate <=> D-fructose-6-phosphate  (cytosol)
   Genes: efc:EFAU004_01783 or eri:EEI45_01100

25. Protein-N(pai)-phosphohistidine:sugar N(pai)-phosphotransferase (rxn06860_c), EC 2.7.1.69
   Ursin + Protein N-pros-phosphohistidine <=> Arbutin-6P + Protein histidine  (cytosol)
   Genes: efc:EFAU004_01279

26. ALCOHOL-DEHYDROG-RXN (rxn38034_c), EC 1.1.1.1, 1.1.1.71
   Ethanol + NAD <=> Acetaldehyde + NADH + H+  (cytosol)
   Genes: eft:M395_01510 or bal:BACI_c34570 or efc:EFAU004_00239 or lros:LROSL1_0248 or reh:H16_B1699

27. Phosphoglucomutase (rxn33867_c), EC 5.4.2.2, 5.4.2.5
   Glucose-1-phosphate <=> D-glucose-6-phosphate  (cytosol)
   Genes: efc:EFAU004_02002 or stur:STURON_00823

28. Enzyme N6-(Dihydrolipoyl)Lysine:Nad+ Oxidoreductase; Dihydrolipoyl Dehydrogenase (rxn31329_c), EC 1.8.1.4
   Dihydrolipoamide-E + NAD <=> Enzyme N6-(lipoyl)lysine + NADH + H+  (cytosol)
   Genes: efc:EFAU004_01091

29. Aldose 1-epimerase (rxn34185_c), EC 5.1.3.3
   D-Glucose <=> beta-D-Glucose  (cytosol)
   Genes: efau:EFAU085_00376 or synp:Syn7502_02178 or efc:EFAU004_00406 or efau:EFAU085_00422

30. Acetyl-Coa Synthetase (rxn30338_c), EC 6.2.1.1
   ATP + CoA + Acetate => PPi + AMP + Acetyl-CoA + H+  (cytosol)
   Genes: llm:llmg_0627

Genes: efc:EFAU004_01093, efc:EFAU004_01094, efc:EFAU004_01802, efc:EFAU004_01564, efc:EFAU004_00087, efc:EFAU004_00602, efc:EFAU004_02287, efu:HMPREF0351_11991, sof:NCTC11214_02786, efc:EFAU004_00574, efc:EFAU004_01250, efc:EFAU004_00325, efu:HMPREF0351_11990, efc:EFAU004_00612, efc:EFAU004_01291, ptx:ABW99_20025, rgu:A4W93_04245, masw:AM586_23275, ljo:LJ_0195, myl:C3E77_01360, efm:M7W_1168, eft:M395_01510, bal:BACI_c34570, efc:EFAU004_00239, lros:LROSL1_0248, reh:H16_B1699, efc:EFAU004_02002, stur:STURON_00823, efc:EFAU004_02076, efc:EFAU004_01020, efc:EFAU004_01091, efc:EFAU004_01783, eri:EEI45_01100, efc:EFAU004_00945, efc:EFAU004_02608, efau:EFAU085_00376, synp:Syn7502_02178, efc:EFAU004_00406, efau:EFAU085_00422, llm:llmg_0627, efc:EFAU004_01279, efc:EFAU004_01092, dsd:GD606_04755, efc:EFAU004_02075, efc:EFAU004_01292, efau:EFAU085_02129, efu:HMPREF0351_10504, efc:EFAU004_00695, efc:EFAU004_00701, eft:M395_01670, efc:EFAU004_02074, efm:M7W_1240, efc:EFAU004_02073